filtered-Reactions.tbl (DriesClose/Validation-PaRMMoSaHN): beta-D-glucuronide and D-glucuronate degradation
Organism: an organism or community that the file does not name
8 reactions and 5 genes.

reaction | equation | compartment | EC | gene rule | PMID
rxn01457_c0: D-Galacturonate aldose-ketose-isomerase | D-Galacturonate <-> D-Tagaturonate | cytosol | 5.3.1.12 | EGBHEG_00405 or EGBHEG_07780 or EGBHEG_11005 or EGBHEG_26350 | -
rxn15293_c0: D-Galacturonate aldose-ketose-isomerase | galacturonate <-> D-Tagaturonate | cytosol | 5.3.1.12 | EGBHEG_00405 or EGBHEG_07780 or EGBHEG_11005 or EGBHEG_26350 | -
rxn11513_c0: beta-D-glucuronoside glucuronosohydrolase | H2O + Luteolin 7-O-[beta-D-glucuronosyl-(1->2)-beta-D-glucuronide]-4'-O-beta-D- glucuronide -> Glucuronate + Luteolin 7-O-beta-D-diglucuronide | cytosol | 3.2.1.31 | EGBHEG_17815 | -
rxn01080_c0: D-glucuronate aldose-ketose-isomerase | Glucuronate <-> D-Fructuronate | cytosol | 5.3.1.12 | EGBHEG_00405 or EGBHEG_07780 or EGBHEG_11005 or EGBHEG_26350 | -
rxn15213_c0: D-glucuronate aldose-ketose-isomerase | beta-D-Glucuronic acid <-> D-Fructuronate | cytosol | 5.3.1.12 | EGBHEG_00405 or EGBHEG_07780 or EGBHEG_11005 or EGBHEG_26350 | -
rxn11788_c0: SN38 glucuronide glucuronosohydrolase | H2O + SN-38G -> Glucuronate + SN-38 | cytosol | 3.2.1.31 | EGBHEG_17815 | -
rxn15725_c0: beta-D-glucuronoside glucuronosohydrolase | H2O + Luteolin 7-O-[beta-D-glucuronosyl-(1->2)-beta-D-glucuronide]-4'-O-beta-D- glucuronide -> Luteolin 7-O-beta-D-diglucuronide + beta-D-Glucuronic acid | cytosol | 3.2.1.31 | EGBHEG_17815 | -
rxn15727_c0: SN38 glucuronide glucuronosohydrolase | H2O + SN-38G -> SN-38 + beta-D-Glucuronic acid | cytosol | 3.2.1.31 | EGBHEG_17815 | -

Genes: EGBHEG_00405, EGBHEG_07780, EGBHEG_11005, EGBHEG_26350, EGBHEG_17815